Citric acid cycle in Campylobacter jejuni subsp jejuni xy259
Subsystem of AGORA2 Campylobacter jejuni subsp jejuni xy259, a genome-scale metabolic model of Campylobacter jejuni subsp jejuni xy259, version 2.01. It holds 20 reactions and 24 genes.

reaction | equation | compartment | EC | gene rule | PMID
succinate dehyrdogenase | FADH2 + Ubiquinone-8 <=> FAD + Ubiquinol-8 | cytosol | 1.3.99.1 | (WP_002858522.1 or CJMHH1_RS07115 or CJMHH1_RS01470) and (CJMHH1_RS07120 or CJMHH1_RS01465) | -
aconitase (half-reaction A, Citrate hydro-lyase) | Citrate <=> cis-Aconitate + H2O | cytosol | 4.2.1.3 | CJMHH1_RS03660 | -
aconitase (half-reaction B, Isocitrate hydro-lyase) | cis-Aconitate + H2O <=> Isocitrate | cytosol | 4.2.1.3 | CJMHH1_RS03660 | -
Isocitrate Dehydrogenase (NADP) | Isocitrate + NADP+ => 2-Oxoglutarate + CO2 + NADPH | cytosol | 1.1.1.42 | - | -
2-oxoglutarate synthase (rev) | CO2 + Reduced ferredoxin + Succinyl-CoA <=> 2-Oxoglutarate + CoA + Oxidized ferredoxin + H+ | cytosol | 1.2.7.3 | CJMHH1_RS01930 or CJMHH1_RS01920 or CJMHH1_RS01925 or CJMHH1_RS01935 | -
citrate synthase | Acetyl-CoA + H2O + Oxaloacetate => Citrate + CoA + H+ | cytosol | 2.3.3.1, 2.3.3.16, 2.3.3.3 | - | -
Oxaloacetate synthase, reversible | Citrate + CoA + H+ <=> Acetyl-CoA + H2O + Oxaloacetate | cytosol | 2.3.3.1, 2.3.3.3, 4.1.3.7 | CJMHH1_RS04905 or (WP_002853134.1 or CJMHH1_RS05105) | -
Malate Dehydrogenase | L-malate + NAD+ <=> H+ + NADH + Oxaloacetate | cytosol | 1.1.1.299, 1.1.1.37 | (WP_002858544.1 or CJMHH1_RS01950 or WP_002854063.1) or (CJMHH1_RS01950 or WP_002858544.1 or WP_002854063.1) | -
ITP oxaloacetate carboxy lyase adding ITP phosphoenolpyruvate forming, irreversible | ITP(3-) + Oxaloacetate => CO2 + IDP(3-) + Phosphoenolpyruvate | cytosol | - | CJMHH1_RS03725 | -
phosphoenolpyruvate carboxykinase | ATP + Oxaloacetate <=> ADP + CO2 + Phosphoenolpyruvate | cytosol | 4.1.1.49 | CJMHH1_RS01075 | -
fumarate reductase | Fumarate + Menaquinol 8 => Menaquinone 8 + Succinate | cytosol | 1.3.99.1 | (CJMHH1_RS07115 or WP_002858522.1 or CJMHH1_RS01470) or unknown genes and WP_002854193.1 and unknown genes or ((CJMHH1_RS07120 or CJMHH1_RS01465) and (CJMHH1_RS07115 or WP_002858522.1 or CJMHH1_RS01470)) | -
Malate dehydrogenase (menaquinone 8 as acceptor) | L-malate + Menaquinone 8 => Menaquinol 8 + Oxaloacetate | cytosol | 1.1.5.4 | WP_002854402.1 or CJMHH1_RS07035 | -
succinate dehydrogenase | FAD + Succinate <=> FADH2 + Fumarate | cytosol | 1.3.5.2 | ((CJMHH1_RS07120 or CJMHH1_RS01465) and (CJMHH1_RS07115 or WP_002858522.1 or CJMHH1_RS01470) and unknown gene) or WP_002854193.1 | -
fumarate reductase | 2-Demethylmenaquinol 8 + Fumarate => 2-Demethylmenaquinone 8 + Succinate | cytosol | 1.3.99.1 | (CJMHH1_RS01470 or WP_002858522.1 or CJMHH1_RS07115) or unknown genes and WP_002854193.1 and unknown genes or ((CJMHH1_RS01470 or CJMHH1_RS07115 or WP_002858522.1) and (CJMHH1_RS07120 or CJMHH1_RS01465)) | -
succinate dehydrogenase (irreversible) | Ubiquinone-8 + Succinate => Fumarate + Ubiquinol-8 | cytosol | 1.3.5.2 | (CJMHH1_RS01470 or WP_002858522.1 or CJMHH1_RS07115) or unknown genes and WP_002854193.1 and unknown genes or ((CJMHH1_RS01465 or CJMHH1_RS07120) and (CJMHH1_RS01470 or CJMHH1_RS07115 or WP_002858522.1)) | -
fumarate reductase | Fumarate + Ubiquinol-8 => Ubiquinone-8 + Succinate | cytosol | 1.3.99.1 | - | -
succinyl-CoA synthetase (ADP-forming) | ATP + CoA + Succinate <=> ADP + phosphate + Succinyl-CoA | cytosol | 6.2.1.5 | CJMHH1_RS01940 and CJMHH1_RS01945 | -
Fumarase | Fumarate + H2O <=> L-malate | cytosol | 4.2.1.2 | CJMHH1_RS07850 | -
(S)-Malate:FAD oxidoreductase, irreversible | FAD + L-malate => FADH2 + Oxaloacetate | cytosol | - | CJMHH1_RS07035 or WP_002854402.1 | -
Malate dehydrogenase (ubiquinone 8 as acceptor) | L-malate + Ubiquinone-8 => Oxaloacetate + Ubiquinol-8 | cytosol | 1.1.5.4 | WP_002854402.1 or CJMHH1_RS07035 | -